160.25 (emmamglass/Bacterial_Pathogens_GENRE_Database): Glycine, serine and threonine metabolism
Organism: Treponema pallidum
5 reactions and 5 genes.
The model file names no subsystems; reactions are grouped by the subsystem or pathway that their identifiers have in BiGG, VMH, KEGG or MetaCyc, so a group may be only a fragment of its pathway.
Identifiers like kci:CKCE_0405 are KEGG genes, often of other species, which seem to stand in for this genome's matching genes.

1. Aspartate-Semialdehyde Dehydrogenase (rxn33374_c), EC 1.2.1.11
   4-Phospho-L-aspartate + NADPH + H+ ⇌ L-Aspartate4-semialdehyde + NADP + Phosphate  (cytosol)
   Genes: kci:CKCE_0405

2. Creatine amidinohydrolase (rxn01142_c), EC 3.5.3.3
   Creatine + H2O → Urea + Sarcosine  (cytosol)
   Genes: cter:A606_03785

3. L-O-Phosphoserine phosphohydrolase (rxn30983_c), EC 3.1.3.3
   phosphoserine + H2O → Phosphate + L-Serine  (cytosol)
   Genes: kst:KSMBR1_4022

4. 5,10-Methylenetetrahydrofolate:glycine hydroxymethyltransferase (rxn38130_c), EC 2.1.2.1
   L-Serine + Tetrahydrofolate ⇌ 5-10-Methylenetetrahydrofolate + H2O + Glycine  (cytosol)
   Genes: fnc:HMPREF0946_01282 or tpw:TPANIC_0329

5. L-Serine Hydro-Lyase (Adding Hydrogen Sulfide, L-Cysteine-Forming) (rxn05909_c), EC 4.2.1.22
   L-Serine + H+ + H2S ⇌ H2O + L-Cysteine  (cytosol)